P2_B6 (Mvgnu/glyclact), a genome-scale metabolic model of an organism or community that the file does not name: subsystems with one or two reactions
The model file names no subsystems; reactions are grouped by the subsystem or pathway that their identifiers have in BiGG, VMH, KEGG or MetaCyc, so a group may be only a fragment of its pathway.

Alanine, aspartate and glutamate metabolism
- 2-Oxoglutarate + Beta-Alanine <-> L-Glutamate + Malonate semialdehyde in the cytosol. 3-Aminopropanoate 2-oxoglutarate aminotransferase, no gene assigned.
- Acetamide + H2O -> Acetate + Ammonium in the cytosol. Acetamidase (EC 3.5.1.4), encoded by PPNIJLAK_00791.

Benzoate degradation
- CoA + 3-Oxoadipyl-CoA -> Acetyl-CoA + Succinyl-CoA in the cytosol. 3-oxoadipyl-CoA thiolase (EC 2.3.1.16, 2.3.1.174), encoded by PPNIJLAK_00842 or PPNIJLAK_03076.
- 4-Carboxymuconolactone + H+ -> 5-Oxo-4,5-dihydrofuran-2-acetate + CO2 in the cytosol. 4 carboxymuconolactone decarboxylase (EC 4.1.1.44), encoded by PPNIJLAK_02367.

Urea cycle and metabolism of amino groups
- 4-Aminobutanal + H2O + NADP+ <-> 4-Aminobutanoate + 2 H+ + NADPH in the cytosol. 4-Aminobutyraldehyde:NAD+ oxidoreductase (EC 1.2.1.3), encoded by PPNIJLAK_00110.

Aromatic Acid Breakdown
- 4-Hydroxyphenylacetaldehyde + H2O + NAD+ <-> 4-Hydroxyphenylacetate + 2 H+ + NADH in the cytosol. Aldehyde dehydrogenase  4 hydroxyphenylacetaldehyde  NAD (EC 1.2.1.53), encoded by PPNIJLAK_01514.
- 5-Carboxy-2-oxohept-3-enedioate + H+ -> 2-Hydroxyhepta-2-4-dienedioate + CO2 in the cytosol. OPET decarboxylase, encoded by PPNIJLAK_03301.

Cofactor and Prosthetic Group Biosynthesis, Thiamine Metabolism
- 4-Hydroxy-benzyl alcohol + NAD+ <-> 4-Hydroxybenzaldehyde + H+ + NADH in the cytosol. 4 hydroxy benzyl alcohol dehydrogenase, no gene assigned.

PHB byosynthesis
- Acetoacetyl-CoA + H+ + NADPH <-> (R)-3-Hydroxybutyryl-CoA + NADP+ in the cytosol. Acetoacetyl CoA reductase (EC 1.1.1.36), encoded by PPNIJLAK_02463 or PPNIJLAK_02472.

Aminosugars metabolism
- N-Acetyl-D-glucosamine 6-phosphate <-> N-Acetyl-D-glucosamine 1-phosphate in the cytosol. Phosphoacetylglucosamine mutase (EC 5.4.2.3), encoded by PPNIJLAK_03258.

Alternate Carbon, Butanediol Metabolism
- R Acetoin + CoA + NAD+ -> Acetaldehyde + Acetyl-CoA + H+ + NADH in the cytosol. Acetoin dehydrogenase, encoded by PPNIJLAK_02587.

Selenoamino acid metabolism
- ATP + H+ + Selenate -> Adenylylselenate + Diphosphate in the cytosol. Selenate adenylyltransferase (EC 2.7.7.4), no gene assigned.
- Adenylylselenate + ATP -> 3'-Phosphoadenylylselenate + ADP + H+ in the cytosol. Adenylyl-selenate kinase (EC 2.7.1.25), no gene assigned.

aminophosphonate metabolism
- 2-Aminoethylphosphonate + Pyruvate -> Phosphonoacetaldehyde + L-Alanine + H+ in the cytosol. 2 aminoethylphosphonate pyruvate transaminase (EC 2.6.1.37), encoded by PPNIJLAK_02937.
- Phosphonoacetaldehyde + H2O -> Acetaldehyde + Phosphate in the cytosol. Phosphonoacetaldehyde hydrolase (EC 3.11.1.1), encoded by PPNIJLAK_02937.

Purine metabolism (De novo)
- 5-amino-1-(5-phospho-D-ribosyl)imidazole + ATP + CO2 + H2O -> 5-amino-1-(5-phospho-D-ribosyl)imidazole-4-carboxylate + ADP + 2 H+ + Phosphate in the cytosol. Phosphoribosylaminoimidazole carboxylase  ATP dependent, no gene assigned.
- ATP + Glycine + 5-Phospho-beta-D-ribosylamine <-> ADP + N1-(5-Phospho-D-ribosyl)glycinamide + H+ + Phosphate in the cytosol. Phosphoribosylamine---glycine ligase (EC 6.3.4.13), no gene assigned.

IMP Biosynthesis
- 5-amino-1-(5-phospho-D-ribosyl)imidazole + CO2 <-> 5-amino-1-(5-phospho-D-ribosyl)imidazole-4-carboxylate + H+ in the cytosol. Phosphoribosylaminoimidazole carboxylase (EC 4.1.1.21), encoded by PPNIJLAK_00331 and PPNIJLAK_00341.

Lysine degradation
- H2O + (S)-Methylmalonate semialdehyde + NAD+ <-> 2 H+ + Methylmalonate + NADH in the cytosol. ALDH_1, no gene assigned.

Cofactor and Prosthetic Group Biosynthesis, Pantothenate and CoA Biosynthesis
- ATP + H+ + Pantetheine 4'-phosphate -> Dephospho-CoA + Diphosphate in the cytosol. ATP:pantetheine-4'-phosphate adenylyltransferase (EC 2.7.7.3), encoded by PPNIJLAK_01771.

Urea cycle/amino group metabolism
- L-Arginine + H2O -> Ornithine + Urea in the cytosol. Arginase (EC 3.5.3.1), encoded by PPNIJLAK_00206.

Nicotinate and nicotinamide metabolism
- L-Aspartate + NAD+ -> 2 H+ + Iminoaspartate + NADH in the cytosol. L-aspartate oxidase (EC 1.4.1.21), encoded by PPNIJLAK_01577.
- H+ + Nicotinate + 5-Phospho-alpha-D-ribose 1-diphosphate <-> Nicotinate D-ribonucleotide + Diphosphate in the cytosol. NAPRTase (rev) (EC 2.4.2.11), encoded by PPNIJLAK_01651.

Nucleotides
- H2O + 3'-Phosphoadenylyl sulfate -> Adenosine 5'-phosphosulfate + Phosphate in the cytosol. 3'-Phospho-5'-adenylyl sulfate 3'-phosphohydrolase (EC 3.1.3.7), no gene assigned.
- ATP + DIDP; 2'-deoxyinosine-5'-diphosphate(3-) <-> ADP + DITP(4-) in the cytosol. Nucleoside-diphosphate kinase (ATP dIDP) (EC 2.7.4.6), encoded by PPNIJLAK_01894.

Alternate Carbon and Nitrogen source, Nucleotide Metabolism
- 3-Ureidoisobutyrate + H2O + 2 H+ -> L-3-Amino-isobutanoate + CO2 + Ammonium in the cytosol. Beta ureidopropionase, encoded by PPNIJLAK_03597.

ROS Detoxification
- 2 Hydrogen peroxide -> 2 H2O + O2 in the cytosol. Catalase (EC 1.11.1.21, 1.11.1.6), encoded by PPNIJLAK_01238 or PPNIJLAK_03399.
- 2 H+ + 2 Superoxide anion -> Hydrogen peroxide + O2 in the cytosol. Superoxide dismutase (EC 1.15.1.1), encoded by PPNIJLAK_02742.

Oxidoreduction of electron transfer metabolites
- Carbon monoxide + Oxidized ferredoxin + H2O -> CO2 + Reduced ferredoxin + 2 H+ in the cytosol. CO2FO, encoded by PPNIJLAK_02626.
- H+ + NADPH + Succinyl-CoA <-> CoA + NADP+ + Succinic semialdehyde in the cytosol. Succinyl-coA reductase (NADPH) (EC 1.2.1.76), encoded by PPNIJLAK_02927.

Sulfite metabolism
- Hydrogen cyanide + Thiosulfate -> H+ + Sulfite + Thiocyanate in the cytosol. Cyanide sulfurtransferase (EC 2.8.1.1), encoded by PPNIJLAK_01458 or PPNIJLAK_01526 or PPNIJLAK_03071.

Alternate Carbon and Nitrogen source, D Amino acids Metabolism
- L-Cysteine <-> D-Cysteine in the cytosol. Cysteine racemase, no gene assigned.

Formaldehyde Metabolism
- 2 Formaldehyde + H2O -> Formate + H+ + Methanol in the cytosol. Formaldehyde dismutase, encoded by PPNIJLAK_02246.

Methane metabolism
- Formate + NAD+ -> CO2 + NADH in the cytosol. Formate dehydrogenase (EC 1.2.1.2), encoded by PPNIJLAK_00116 or (PPNIJLAK_00867 and PPNIJLAK_00868).

Cholesterol metabolism
- Farnesyl diphosphate + Isopentenyl diphosphate -> Geranylgeranyl diphosphate + Diphosphate in the cytosol. Farnesyltranstransferase (EC 2.5.1.29), encoded by PPNIJLAK_02637 or PPNIJLAK_02766.
- Acetoacetyl-CoA + Acetyl-CoA + H2O -> CoA + H+ + Hydroxymethylglutaryl CoA in the cytosol. Hydroxymethylglutaryl CoA synthase (EC 2.3.3.10), encoded by PPNIJLAK_00334.

Glucan Metabolism
- Beta-1,3/1,4-glucan (Barley, n=4, Glc beta1->3,4 Glc) + 3 H2O -> 4 D-Glucose in the cytosol. Glucan hydrolysis by beta-1,4- and beta-1,3 glucosidase, encoded by PPNIJLAK_00996 or PPNIJLAK_03134.
- Beta-1,3/1,4-glucan (Barley, n=6, Glc beta1->3,4 Glc) + 5 H2O -> 6 D-Glucose in the cytosol. Glucan hydrolysis by beta-1,4- and beta-1,3 glucosidase, encoded by PPNIJLAK_00996 or PPNIJLAK_03134.

Photorespiration/Glyoxylate Degredation
- Glyoxylate + H+ + NADH + Ammonium -> Glycine + H2O + NAD+ in the cytosol. Gylcine dehydrogenase (deamidating), encoded by PPNIJLAK_01630.
- H+ + Oxalate -> CO2 + Formate in the cytosol. Oxalate decarboxylase (EC 4.1.1.2), encoded by PPNIJLAK_01349 or PPNIJLAK_02381.

Glutathione metabolism
- 2 Reduced glutathione + Hydrogen peroxide -> Oxidized glutathione + 2 H2O in the cytosol. Glutathione peridoxase (EC 1.11.1.9), encoded by PPNIJLAK_02556.

Teichoic acid biosynthesis
- All trans Hexaprenyl diphosphate + Isopentenyl diphosphate -> All-trans-Heptaprenyl diphosphate + Diphosphate in the cytosol. Trans-hexaprenyltranstransferase (EC 2.5.1.-), encoded by PPNIJLAK_02045.

Aromatic Compounds Degradation, Toluene Pathway
- 2-Hydroxymuconate semialdehyde + H2O -> Formate + 2 H+ + 2-Oxopent-4-enoate in the cytosol. 2 hydroxymuconic semi aldehyde (EC 3.7.1.9), no gene assigned.
- 4-Hydroxy-2-oxohexanoic acid -> Propanal + Pyruvate in the cytosol. 4-hydroxy-2-oxopentanoate aldolase(p-xylene) (EC 4.1.2.n4, 4.1.3.39, 4.1.3.43), no gene assigned.

Heme Degradation
- 5 H+ + 3 NADPH + 3 O2 + Protoheme -> Biliverdin cytosol + Carbon monoxide + Fe2+ + 3 H2O + 3 NADP+ in the cytosol. Heme oxygenase 1 (EC 1.14.99.3), encoded by PPNIJLAK_02508.

Amino acid metabolism: Valine, Leucine and Isoleucine biosynthesis
- (S)-2-Aceto-2-hydroxybutanoate -> (R)-3-Hydroxy-3-methyl-2-oxopentanoate in the cytosol. Ketol-acid reductoisomerase, encoded by PPNIJLAK_01722.
- (R)-3-Hydroxy-3-methyl-2-oxopentanoate + H+ + NADPH -> (R)-2,3-Dihydroxy-3-methylpentanoate + NADP+ in the cytosol. Ketol-acid reductoisomerase, (R)-2,3-Dihydroxy-3-methylpentanoate forming, encoded by PPNIJLAK_01722.

Fatty acid elongation
- Acetyl-CoA + 20 H+ + 7 Malonyl CoA + 14 NADPH -> 7 CO2 + 8 CoA + 6 H2O + Hexadecanoate (n-C16:0) + 14 NADP+ in the cytosol. B-ketoacyl synthetase (palmitate, n-C16:0) (EC 2.3.1.41, 2.3.1.85), encoded by PPNIJLAK_03652 or (PPNIJLAK_02462 and PPNIJLAK_03652) or (PPNIJLAK_02462 and PPNIJLAK_02686 and PPNIJLAK_03652).

L-alpha-aminoadipic acid (L-AAA) biosynthesis
- 2-Oxoglutarate + L-Lysine <-> L 2 Aminoadipate 6 semialdehyde + L-Glutamate in the cytosol. R00457, no gene assigned.

Laminarine Metabolism
- H2O + Laminaribiose -> 2 D-Glucose in the cytosol. Laminaribiase, encoded by PPNIJLAK_00996 or PPNIJLAK_03134.

Alternate Carbon
- D-Mannose <-> D-Glucose in the cytosol. Manose epimerase, no gene assigned.

Membrane Metabolism
- ATP + (R)-3-Hydroxybutanoate + 2 L-Lysine + 2 NADP+ + 3.5 O2 + Octanoyl-CoA (n-C8:0CoA) + Salicylate + L-Serine -> ADP + Carboxymycobactin T (R=8 carbon, final carbon is carboxyl group) + CO2 + CoA + 5 H2O + 2 H+ + 2 NADPH + Phosphate in the cytosol. MCBTS3, encoded by PPNIJLAK_00200.

Energy Production and Conversion
- L-Malate + Menaquinone 7 -> Menaquinol 7 + Oxaloacetate in the cytosol. Malate dehydrogenase (menaquinone 7 as acceptor), encoded by PPNIJLAK_00546.

Cysteine and methionine metabolism
- L-Methionine <-> D-Methionine in the cytosol. METRR, no gene assigned.

Inositol Metabolism
- CoA + Malonate semialdehyde + NAD+ -> Acetyl-CoA + CO2 + NADH in the cytosol. Methylmalonate-semialdehyde dehydrogenase (malonic semialdehyde) (EC 1.2.1.18, 1.2.1.27), encoded by PPNIJLAK_02237.

beta-Alanine metabolism
- L-Carnosine + H2O -> Beta-Alanine + L-Histidine in the cytosol. Nalpha-(beta-alanyl)-L-histidine hydrolase IR, encoded by PPNIJLAK_02664.

NO3 transport
- Nitrate [extracellular space] <-> Nitrate [cytosol]. Nitrate transport, extracellular, encoded by PPNIJLAK_00987.

Biomass and maintenance functions
- ATP + H2O -> ADP + H+ + Phosphate in the cytosol. Nucleoside-triphosphatase (ATP) (EC 3.6.1.15, 3.6.1.3, 3.6.1.5, 3.6.1.8, 3.6.3.1, 3.6.3.10, 3.6.3.11, 3.6.3.12, 3.6.3.14, 3.6.3.15, 3.6.3.16, 3.6.3.17, 3.6.3.18, 3.6.3.19, 3.6.3.2, 3.6.3.20, 3.6.3.21, 3.6.3.22, 3.6.3.23, 3.6.3.24, 3.6.3.25, 3.6.3.26, 3.6.3.27, 3.6.3.28, 3.6.3.29, 3.6.3.3, 3.6.3.30, 3.6.3.31, 3.6.3.32, 3.6.3.33, 3.6.3.34, 3.6.3.35, 3.6.3.36, 3.6.3.37, 3.6.3.38, 3.6.3.39, 3.6.3.4, 3.6.3.40, 3.6.3.41, 3.6.3.42, 3.6.3.43, 3.6.3.44, 3.6.3.46, 3.6.3.47, 3.6.3.48, 3.6.3.49, 3.6.3.5, 3.6.3.50, 3.6.3.51, 3.6.3.52, 3.6.3.53, 3.6.3.54, 3.6.3.6, 3.6.3.7, 3.6.3.8, 3.6.3.9, 3.6.4.1, 3.6.4.10, 3.6.4.11, 3.6.4.12, 3.6.4.13, 3.6.4.2, 3.6.4.3, 3.6.4.4, 3.6.4.5, 3.6.4.6, 3.6.4.7, 3.6.4.8, 3.6.4.9), encoded by PPNIJLAK_00253 or PPNIJLAK_02793.
- ATP + H2O -> ADP + H+ + Phosphate in the cytosol. ATP maintenance requirement (EC 3.6.1.15, 3.6.1.3, 3.6.1.5), no gene assigned.

Stickland Reaction
- (S)-3-Methyl-2-oxopentanoate + CoA + 4 H+ + NAD+ -> CO2 + 2-methylbutanoyl-CoA + NADH in the cytosol. OIVD2E, no gene assigned.

Ubiquinone and other terpenoid-quinone biosynthesis
- All-trans-Heptaprenyl diphosphate + Isopentenyl diphosphate -> All-trans-Octaprenyl diphosphate + Diphosphate in the cytosol. R05611, no gene assigned.

Gluconeogenesis
- H+ + Lipoamide + Pyruvate -> S-Acetyldihydrolipoamide + CO2 in the cytosol. Pyruvate dehydrogenase (lipoamide) (EC 1.2.4.1), encoded by (PPNIJLAK_03099 and PPNIJLAK_03647) or (PPNIJLAK_00706 and PPNIJLAK_03099 and PPNIJLAK_03647).
- S-Acetyldihydrolipoamide + CoA <-> Acetyl-CoA + Dihydrolipoamide in the cytosol. Pyruvate dehydrogenase (dihydrolipoamide) reversible (EC 2.3.1.12, 2.3.1.168), encoded by PPNIJLAK_00074 or PPNIJLAK_03099.

Phenylalanine metabolism
- H2O + O2 + Phenethylamine -> Hydrogen peroxide + Ammonium + Phenylacetaldehyde in the cytosol. Phenethylamine oxidase (EC 1.4.3.21, 1.4.3.22, 1.4.3.4, 1.4.3.6), encoded by PPNIJLAK_02926.
- O2 + Phenylpyruvate -> 2-Hydroxyphenylacetate + CO2 in the cytosol. Phenylpyruvate:oxygen oxidoreductase (hydroxylating,decarboxylating) (EC 1.13.11.27), encoded by PPNIJLAK_03556.

Aromatic Compounds Degradation, Phenylacetyl CoA Catabolom
- H2O + Phenethylamine + Pyrroloquinoline-quinone -> Ammonium + Phenylacetaldehyde + Reduced pyrroloquinoline-quinone in the periplasm. Phenethylamine pqq  oxidoreductase  deaminating, no gene assigned.

Glyoxylate Biosynthesis
- L 1 Pyrroline 3 hydroxy 5 carboxylate + H2O + H+ <-> L 4 Hydroxyglutamate semialdehyde in the cytosol. PHCHGS, no gene assigned.

Calvin cycle/Pentose phosphate pathway
- D-Fructose 6-phosphate + Phosphate -> Acetyl phosphate + D-Erythrose 4-phosphate + H2O in the cytosol. Phosphoketolase (fructose-6-phosphate utilizing), encoded by PPNIJLAK_03617.

CoA Biosynthesis
- D-4'-Phosphopantothenate + ATP + L-Cysteine -> N-((R)-4-Phosphopantothenoyl)-L-cysteine + AMP + H+ + Diphosphate in the cytosol. 4'-Phosphopantothenate:L-cysteine ligase (EC 6.3.2.5), encoded by PPNIJLAK_03703.

Translation
- Alpha-D-Ribose 5-phosphate + Uracil -> H2O + Pseudouridine 5 phosphate in the cytosol. Pseudouridylate synthase, encoded by PPNIJLAK_02658.

Pyridoxine Metabolism
- 2 Hydrogen peroxide + Pyridoxamine -> 2 H2O + Ammonium + 0.5 O2 + Pyridoxal in the cytosol. Pyridoxal oxidase (EC 1.4.3.5), encoded by PPNIJLAK_03390.

Raffinose Metabolism
- H2O + Raffinose -> D-Fructose + Melibiose in the cytosol. Raffinose hydrolyzing enzyme (EC 3.2.1.26), encoded by PPNIJLAK_00471 or PPNIJLAK_00489.

Alternate Carbon source
- H2O + Raffinose -> D-Fructose + Melibiose in the periplasm. Raffinose hydrolase (EC 3.2.1.26), encoded by PPNIJLAK_00471.

Thiamine metabolism
- L-Cysteine + 1-deoxy-D-xylulose + Oxidized ferredoxin + L-Tyrosine -> 4-Hydroxy-benzyl alcohol + 4-Methyl-5-(2-hydroxyethyl)-thiazole + CO2 + Reduced ferredoxin + H2O + 2 H+ + Ammonium + Pyruvate in the cytosol. Thiazole synthesis from xylulose, encoded by PPNIJLAK_01026.

Nucleotide interconversion
- DUMP + Reduced FMN + 5,10-Methylenetetrahydrofolate -> DTMP + FMN C17H19N4O9P + 5,6,7,8-Tetrahydrofolate in the cytosol. TMDSf (EC 2.1.1.45), no gene assigned.

Cell Wall/Membrane/Envelope Metabolism
- Phosphoenolpyruvate + UDP-N-acetyl-D-glucosamine -> Phosphate + UDP-N-acetyl-3-O-(1-carboxyvinyl)-D-glucosamine in the cytosol. UDP-N-acetylglucosamine 1-carboxyvinyltransferase, encoded by PPNIJLAK_01763.
- Undecaprenyl-diphospho-N-acetylmuramoyl-L-alanyl-gamma-D-glutamyl-L-lysyl-D-alanyl-D-alanine + UDP-N-acetyl-D-glucosamine <-> Undecaprenyl-diphospho-N-acetylmuramoyl-(N-acetylglucosamine)-L-alanyl-gamma-D-glutamyl-L-lysyl-D-alanyl-D-alanine + UDP + H+ in the cytosol. UDP-N-acetylglucosamine-N-acetylmuramyl-(pentapeptide)pyrophosphoryl-undecaprenol N-acetylglucosamine transferase, no gene assigned.

Peptidoglycan Metabolism
- Undecaprenyl-diphospho-N-acetylmuramoyl-L-alanyl-gamma-D-glutamyl-L-lysyl-D-alanyl-D-alanine + UDP-N-acetyl-D-glucosamine -> H+ + Undecaprenyl-diphospho-N-acetylmuramoyl-(N-acetylglucosamine)-L-alanyl-gamma-D-glutamyl-L-lysyl-D-alanyl-D-alanine + UDP in the cytosol. UDP-N-acetylglucosamine-N-acetylmuramyl-(pentapeptide)pyrophosphoryl-undecaprenol N-acetylglucosamine transferase (EC 2.4.1.227), encoded by PPNIJLAK_02649.